One subsystem of Skeletal Muscle ['T3(81437)'] (ACabbia/tissueModels-distance), a genome-scale metabolic model of an organism or community that the file does not name: 7 reactions and 9 genes.
The model file names no subsystems; reactions are grouped by the subsystem or pathway that their identifiers have in BiGG, VMH, KEGG or MetaCyc, so a group may be only a fragment of its pathway.

1. ATP:pantothenate 4-phosphotransferase Pantothenate and CoA biosynthesis EC:2.7.1.33, EC 2.7.1.34
   ATP(4-) + pantetheine -> ADP(3-) + H+ + pantetheine 4'-phosphate(2-)  (mitochondrion)
   Genes: HGNC:15894 or HGNC:19365 or HGNC:19366 or HGNC:8598

2. N-[(R)-4-Phosphopantothenoyl]-L-cysteine carboxy-lyase Pantothenate and CoA biosynthesis EC:4.1.1.36
   N-[(R)-4-phosphonatopantothenoyl]-L-cysteinate(3-) + H+ <-> CO2 + pantetheine 4'-phosphate(2-)  (mitochondrion)
   Genes: HGNC:28107

3. N-((R)-Pantothenoyl)-L-cysteine carboxy-lyase Pantothenate and CoA biosynthesis EC:4.1.1.30
   N-[(R)-pantothenoyl]-L-cysteinate + H+ -> CO2 + pantetheine  (cytoplasm)

4. ATP:pantothenate 4-phosphotransferase Pantothenate and CoA biosynthesis EC:2.7.1.33
   ATP(4-) + pantetheine <-> ADP(3-) + H+ + pantetheine 4'-phosphate(2-)  (cytoplasm)
   Genes: HGNC:15894 or HGNC:19365 or HGNC:19366 or HGNC:8598

5. Phosphopantetheine adenylyltransferase (EC 2.7.7.3)
   ATP(4-) + H+ + pantetheine 4'-phosphate(2-) -> 3'-dephospho-CoA(2-) + diphosphate(3-)  (cytoplasm)
   Genes: HGNC:29932

6. Dephospho-CoA nucleotidohydrolase Pantothenate and CoA biosynthesis EC:3.6.1.9
   3'-dephospho-CoA(2-) + H2O <-> AMP(2-) + 2 H+ + pantetheine 4'-phosphate(2-)  (cytoplasm)
   Genes: HGNC:3356 or HGNC:3358

7. (R)-4-Phosphopantothenate:L-cysteine ligase EC:6.3.2.5
   (R)-4'-phosphonatopantothenate(3-) + CTP(4-) + L-cysteine -> N-[(R)-4-phosphonatopantothenoyl]-L-cysteinate(3-) + CMP(2-) + H+ + diphosphate(3-)  (cytoplasm)
   Genes: HGNC:25686

Genes: HGNC:29932, HGNC:15894, HGNC:19365, HGNC:19366, HGNC:8598, HGNC:3356, HGNC:3358, HGNC:28107, HGNC:25686

Subsystem: COA SYNTHESIS